Pathway: Glycine, serine and threonine metabolism - Francisella tularensis subsp. tularensis WY96-3418
KEGG pathway ftw00260
Organism: Francisella tularensis subsp. tularensis WY96-3418 (Prokaryotes > Bacteria > other Gammaproteobacteria > Francisella)
The steps and any description are KEGG's general ones. This genome's genes are matched to them by orthology.
Class: Metabolism > Amino acid metabolism

Serine is derived from 3-phospho-D-glycerate, an intermediate of glycolysis, and glycine is derived from serine. Threonine is an essential amino acid, which animals cannot synthesize. In bacteria and plants, threonine is derived from aspartate.

Threonine biosynthesis, aspartate => homoserine => threonine (module M00018, complete in this genome)
1) L-Aspartate => 4-Phospho-L-aspartate. ATP + L-Aspartate <=> ADP + 4-Phospho-L-aspartate (R00480, EC 2.7.2.4). Catalysed by bifunctional aspartokinase / homoserine dehydrogenase 1: FTW_1648.
2) 4-Phospho-L-aspartate => L-Aspartate 4-semialdehyde. L-Aspartate 4-semialdehyde + Orthophosphate + NADP+ <=> 4-Phospho-L-aspartate + NADPH + H+ (R02291, EC 1.2.1.11). Catalysed by aspartate-semialdehyde dehydrogenase: asd (FTW_1649).
3) L-Aspartate 4-semialdehyde <=> L-Homoserine. L-Homoserine + NAD+ <=> L-Aspartate 4-semialdehyde + NADH + H+ (R01773, EC 1.1.1.3). Catalysed by bifunctional aspartokinase / homoserine dehydrogenase 1: FTW_1648. Alternatively: L-Homoserine + NADP+ <=> L-Aspartate 4-semialdehyde + NADPH + H+ (R01775, EC 1.1.1.3). Catalysed by bifunctional aspartokinase / homoserine dehydrogenase 1: FTW_1648.
4) L-Homoserine => O-Phospho-L-homoserine. ATP + L-Homoserine <=> ADP + O-Phospho-L-homoserine (R01771, EC 2.7.1.39). Catalysed by homoserine kinase: thrB (FTW_1647).
5) O-Phospho-L-homoserine => L-Threonine. O-Phospho-L-homoserine + H2O <=> L-Threonine + Orthophosphate (R01466, EC 4.2.3.1). Catalysed by threonine synthase: thrC (FTW_1646), FTW_1092.

Serine biosynthesis, glycerate-3P => serine (module M00020, complete in this genome)
1) 3-Phospho-D-glycerate <=> 3-Phosphonooxypyruvate. 3-Phospho-D-glycerate + NAD+ <=> 3-Phosphonooxypyruvate + NADH + H+ (R01513, EC 1.1.1.95). Catalysed by D-3-phosphoglycerate dehydrogenase / 2-oxoglutarate reductase: FTW_0716.
2) 3-Phosphonooxypyruvate <=> O-Phospho-L-serine. O-Phospho-L-serine + 2-Oxoglutarate <=> 3-Phosphonooxypyruvate + L-Glutamate (R04173, EC 2.6.1.52). Catalysed by phosphoserine aminotransferase: serC (FTW_0980).
3) O-Phospho-L-serine => L-Serine. O-Phospho-L-serine + H2O <=> L-Serine + Orthophosphate (R00582, EC 3.1.3.3). Catalysed by phosphoserine phosphatase: FTW_1444.

Glycine cleavage system (module M00621, complete in this genome)
1) Glycine + Lipoylprotein <=> [Protein]-S8-aminomethyldihydrolipoyllysine + CO2 (R03425, EC 1.4.4.2). Catalysed by glycine cleavage system P protein (glycine dehydrogenase) subunit 1: gcvP1 (FTW_1664); glycine cleavage system P protein (glycine dehydrogenase) subunit 2: gcvP2 (FTW_1663).
2) [Protein]-S8-aminomethyldihydrolipoyllysine + Tetrahydrofolate <=> Dihydrolipoylprotein + 5,10-Methylenetetrahydrofolate + Ammonia (R04125, EC 2.1.2.10). Catalysed by glycine cleavage system T protein (aminomethyltransferase): gcvT (FTW_1666).
3) Dihydrolipoylprotein => Lipoylprotein. Dihydrolipoylprotein + NAD+ <=> Lipoylprotein + NADH + H+ (R03815, EC 1.8.1.4). Catalysed by dihydrolipoyl dehydrogenase: lpdA (FTW_0810).
4) From the substrate of step 2: Glycine + Tetrahydrofolate => Ammonia + 5,10-Methylenetetrahydrofolate. Glycine + Tetrahydrofolate + NAD+ <=> 5,10-Methylenetetrahydrofolate + Ammonia + CO2 + NADH + H+ (R01221, EC 1.4.1.27). Catalysed by glycine cleavage system P protein (glycine dehydrogenase) subunit 1: gcvP1; glycine cleavage system P protein (glycine dehydrogenase) subunit 2: gcvP2; dihydrolipoyl dehydrogenase: lpdA; glycine cleavage system T protein (aminomethyltransferase): gcvT; glycine cleavage system H protein: gcvH2 (FTW_1665), gcvH1 (FTW_0609).

Further reactions
* Glycine <=> L-Serine. 5,10-Methylenetetrahydrofolate + Glycine + H2O <=> Tetrahydrofolate + L-Serine (R00945, EC 2.1.2.1). Catalysed by glycine hydroxymethyltransferase: glyA (FTW_0703).
* L-Serine => Pyruvate. L-Serine <=> Pyruvate + Ammonia (R00220, EC 4.3.1.17). Catalysed by L-serine dehydratase: sdaA (FTW_1434).
* Glycine <=> L-2-Amino-3-oxobutanoic acid. Acetyl-CoA + Glycine <=> CoA + L-2-Amino-3-oxobutanoic acid (R00371, EC 2.3.1.29). Catalysed by glycine C-acetyltransferase: kbl (FTW_1527).
* L-Threonine => L-2-Amino-3-oxobutanoic acid. L-Threonine + NAD+ <=> L-2-Amino-3-oxobutanoic acid + NADH + H+ (R01465, EC 1.1.1.103). Catalysed by threonine 3-dehydrogenase: tdh (FTW_1528).
* L-Serine => Phosphatidylserine. CDP-diacylglycerol + L-Serine <=> CMP + Phosphatidylserine (R01800, EC 2.7.8.8). Catalysed by CDP-diacylglycerol---serine O-phosphatidyltransferase: FTW_1351.
* L-Serine => L-Tryptophan. L-Serine + Indoleglycerol phosphate <=> L-Tryptophan + D-Glyceraldehyde 3-phosphate + H2O (R02722, EC 4.2.1.20). Catalysed by tryptophan synthase alpha chain: trpA (FTW_0013); tryptophan synthase beta chain: trpB (FTW_0012).
* 2-Phospho-D-glycerate <=> 3-Phospho-D-glycerate (R01518, EC 5.4.2.12). Catalysed by 2,3-bisphosphoglycerate-independent phosphoglycerate mutase: gpmI (FTW_1495).

Modules complete in this genome
* Serine biosynthesis, glycerate-3P => serine (M00020)
* Threonine biosynthesis, aspartate => homoserine => threonine (M00018)
* Glycine cleavage system (M00621)
